One subsystem of NT5045 (franciscozorrilla/melanie_screen_GEMs), a genome-scale metabolic model of an organism or community that the file does not name: 8 reactions and 1 gene.
The model file names no subsystems; reactions are grouped by the subsystem or pathway that their identifiers have in BiGG, VMH, KEGG or MetaCyc, so a group may be only a fragment of its pathway.

reaction | equation | compartment | EC | gene rule | PMID
Benzoate 1,2-dioxygenase | H+ + NADH + O2 + Benzoate => NAD+ + Cis-1,2-Dihydroxycyclohexa-3,5-diene-1-carboxylate | cytosol | 1.14.12.10 | - | -
1,2-dihydrodihydroxybenzoate dehydrogenase | NAD+ + Cis-1,2-Dihydroxycyclohexa-3,5-diene-1-carboxylate => CO2 + NADH + Catechol | cytosol | 1.3.1.25 | - | -
Dehydroshikimate dehydratase | 3-Dehydroshikimate => H2O + 3,4-Dihydroxybenzoate | cytosol | 4.2.1.118 | - | -
Protocatechuate 3 4 dioxygenase | O2 + 3,4-Dihydroxybenzoate => 2 H+ + Cis,cis-Butadiene-1,2,4-tricarboxylate | cytosol | 1.13.11.3 | - | -
MUCCY kt | H+ + Cis,cis-Butadiene-1,2,4-tricarboxylate => 4-Carboxymuconolactone | cytosol | 5.5.1.2 | - | -
4CMLCL kt | H+ + 4-Carboxymuconolactone => CO2 + 5-Oxo-4,5-dihydrofuran-2-acetate | cytosol | 4.1.1.44 | NZ_NNSR01000063_1_100 | -
3-oxoadipate enol-lactone hydrolase | H2O + 5-Oxo-4,5-dihydrofuran-2-acetate => H+ + 3-Oxoadipate | cytosol | 3.1.1.24 | - | -
3-oxoadipate CoA-transferase | Succinyl-CoA + 3-Oxoadipate => 3-Oxoadipyl-CoA + Succinate | cytosol | 2.8.3.6 | - | -

Subsystem: Aromatic Compounds Degradation, B Ketoadipate pathway